Cardiolipin Biosynthesis CL(18:4(6Z,9Z,12Z,15Z)/14:0/20:2(11Z,14Z)/16:1(9Z)) (SMP0218951)

Organism: Homo sapiens
Category: Metabolite Pathway / Metabolic

Reactions among these elements
1. Dihydroxyacetone phosphate + NADH => Glycerol 3-phosphate + NAD; catalysed by Glycerol-3-phosphate dehydrogenase [NAD(+)], cytoplasmic (GPD1)
2. Stearidonoyl-CoA + Glycerol 3-phosphate => Coenzyme A + LysoPA(18:4(6Z,9Z,12Z,15Z)/0:0); catalysed by Glycerol-3-phosphate acyltransferase (GPAM)

Proteins
Glycerol-3-phosphate dehydrogenase [NAD(+)], cytoplasmic (GPD1, P21695); 1-Acyl-sn-glycerol-3-phosphate acyltransferase epsilon (AGPAT5, Q9NUQ2); Phosphatidate cytidylyltransferase 2 (CDS2, O95674); CDP-diacylglycerol--glycerol-3-phosphate 3-phosphatidyltransferase, mitochondrial (PGS1, Q32NB8); Phosphatidylglycerophosphatase and protein-tyrosine phosphatase 1 (PTPMT1, Q8WUK0); Cardiolipin synthase (CRLS1, Q9UJA2); Glycerol-3-phosphate acyltransferase

Genes in the diagram
GPAM

Metabolites
Coenzyme A; Cytidine monophosphate; Cytidine triphosphate; Dihydroxyacetone phosphate; Glycerol 3-phosphate; Hydrogen Ion; LysoPA(18:4(6Z,9Z,12Z,15Z)/0:0); NAD; NADH; PA(18:4(6Z,9Z,12Z,15Z)/14:0); PG(16:0/16:0); Phosphate; Pyrophosphate; Stearidonoyl-CoA; Tetradecanoyl-CoA ; Water

Summary
Cardiolipin (CL) is an important component of the inner mitochondrial membrane where it constitutes about 20% of the total lipid composition. It is essential for the optimal function of numerous enzymes that are involved in mitochondrial energy metabolism (Wikipedia). Cardiolipin biosynthesis occurs mainly in the mitochondria, but there also exists an alternative synthesis route for CDP-diacylglycerol that takes place in the endoplasmic reticulum. This second route may supplement this pathway. All membrane-localized enzymes are coloured dark green in the image. First, dihydroxyacetone phosphate (or glycerone phosphate) from glycolysis is used by the cytosolic enzyme glycerol-3-phosphate dehydrogenase [NAD(+)] to synthesize sn-glycerol 3-phosphate. Second, the mitochondrial outer membrane enzyme glycerol-3-phosphate acyltransferase esterifies an acyl-group to the sn-1 position of sn-glycerol 3-phosphate to form 1-acyl-sn-glycerol 3-phosphate (lysophosphatidic acid or LPA). Third, the enzyme 1-acyl-sn-glycerol-3-phosphate acyltransferase converts LPA into phosphatidic acid (PA or 1,2-diacyl-sn-glycerol 3-phosphate) by esterifying an acyl-group to the sn-2 position of the glycerol backbone. PA is then transferred to the inner mitochondrial membrane to continue cardiolipin synthesis. Fourth, magnesium-dependent phosphatidate cytidylyltransferase catalyzes the conversion of PA into CDP-diacylglycerol. Fifth, CDP-diacylglycerol--glycerol-3-phosphate 3-phosphatidyltransferase synthesizes phosphatidylglycerophosphate (PGP). Sixth, phosphatidylglycerophosphatase and protein-tyrosine phosphatase dephosphorylates PGP to form phosphatidylglycerol (PG). Last, cardiolipin synthase catalyzes the synthesis of cardiolipin by transferring a phosphatidyl group from a second CDP-diacylglycerol to PG. It requires a divalent metal cation cofactor.

References
PMID 16678169, PMID 21173190, PMID 22409430, PMID 16460752, PMID 24549054, PMID 7772607, PMID 14702039, PMID 17974005